Inositol phosphate metabolism in Haemophilus influenzae 2019
Subsystem of 1232659.5 (emmamglass/Bacterial_Pathogens_GENRE_Database), a genome-scale metabolic model of Haemophilus influenzae 2019. It holds 4 reactions and 1 gene.
The model file names no subsystems; reactions are grouped by the subsystem or pathway that their identifiers have in BiGG, VMH, KEGG or MetaCyc, so a group may be only a fragment of its pathway.
Gene identifiers with a prefix, such as hik:HifGL_000564, appear to be sequence matches in KEGG and can belong to other species.

reaction | equation | compartment | EC | gene rule | PMID
rxn28169_c: 1D-myo-Inositol 4-phosphate phosphohydrolase | Inositol 4-phosphate + H2O => Phosphate + L-Inositol | cytosol | 3.1.3.25 | hik:HifGL_000564 | -
rxn06046_c: CDPdiacylglycerol:myo-inositol 3-phosphatidyltransferase | L-Inositol + CDP-diacylglycerol <=> 1-Phosphatidyl-myo-inositol + CMP + H+ | cytosol | 2.7.8.11 | - | -
rxn06362_c: 1-Phosphatidyl-D-myo-inositol inositolphosphohydrolase | H2O + 1-Phosphatidyl-myo-inositol <=> H+ + Inositol 1-phosphate + 1,2-Diacyl-sn-glycerol | cytosol | 3.1.4.3, 4.6.1.13 | - | -
rxn30897_c: 1D-myo-Inositol 1-phosphate phosphohydrolase | Inositol 1-phosphate + H2O => L-Inositol + Phosphate | cytosol | 3.1.3.25 | hik:HifGL_000564 | -